# Cardiolipin Biosynthesis CL(8:0/a-15:0/i-21:0/22:0) (PW423349)

Organism: Mus musculus
Category: Metabolic
Propagated by homology from PW365211

## Summary
Cardiolipin (CL) is an important component of the inner mitochondrial membrane where it constitutes about 20% of the total lipid composition. It is essential for the optimal function of numerous enzymes that are involved in mitochondrial energy metabolism (Wikipedia). Cardiolipin biosynthesis occurs mainly in the mitochondria, but there also exists an alternative synthesis route for CDP-diacylglycerol that takes place in the endoplasmic reticulum. This second route may supplement this pathway. All membrane-localized enzymes are coloured dark green in the image. First, dihydroxyacetone phosphate (or glycerone phosphate) from glycolysis is used by the cytosolic enzyme glycerol-3-phosphate dehydrogenase [NAD(+)] to synthesize sn-glycerol 3-phosphate. Second, the mitochondrial outer membrane enzyme glycerol-3-phosphate acyltransferase esterifies an acyl-group to the sn-1 position of sn-glycerol 3-phosphate to form 1-acyl-sn-glycerol 3-phosphate (lysophosphatidic acid or LPA). Third, the enzyme 1-acyl-sn-glycerol-3-phosphate acyltransferase converts LPA into phosphatidic acid (PA or 1,2-diacyl-sn-glycerol 3-phosphate) by esterifying an acyl-group to the sn-2 position of the glycerol backbone. PA is then transferred to the inner mitochondrial membrane to continue cardiolipin synthesis. Fourth, magnesium-dependent phosphatidate cytidylyltransferase catalyzes the conversion of PA into CDP-diacylglycerol. Fifth, CDP-diacylglycerol--glycerol-3-phosphate 3-phosphatidyltransferase synthesizes phosphatidylglycerophosphate (PGP). Sixth, phosphatidylglycerophosphatase and protein-tyrosine phosphatase dephosphorylates PGP to form phosphatidylglycerol (PG). Last, cardiolipin synthase catalyzes the synthesis of cardiolipin by transferring a phosphatidyl group from a second CDP-diacylglycerol to PG. It requires a divalent metal cation cofactor.

## Reactions among these elements
1. Dihydroxyacetone phosphate + NADH => Glycerol 3-phosphate + NAD; catalysed by Glycerol-3-phosphate dehydrogenase [NAD(+)], cytoplasmic (Gpd1)
2. Octanoyl-CoA + Glycerol 3-phosphate => Coenzyme A + LysoPA(8:0/0:0); catalysed by Glycerol-3-phosphate acyltransferase (Gpam)
3. LysoPA(8:0/0:0) + Anteisopentadecanoyl-CoA => Coenzyme A + PA(8:0/a-15:0); catalysed by 1-Acyl-sn-glycerol-3-phosphate acyltransferase epsilon

## Proteins
Glycerol-3-phosphate dehydrogenase [NAD(+)], cytoplasmic (Gpd1, P13707); Glycerol-3-phosphate dehydrogenase [NAD(+)], cytoplasmic (Gpd1, Q5DTS5); 1-Acyl-sn-glycerol-3-phosphate acyltransferase epsilon (Agpat5, Q9D1E8); 1-acyl-sn-glycerol-3-phosphate acyltransferase epsilon (Agpat5, Q8CGN6); Phosphatidate cytidylyltransferase 2 (Cds2, Q99L43); Phosphatidate cytidylyltransferase 2 (Cds2, Q6NSU1); CDP-diacylglycerol--glycerol-3-phosphate 3-phosphatidyltransferase, mitochondrial (Pgs1, Q8BHF7); CDP-diacylglycerol--glycerol-3-phosphate 3-phosphatidyltransferase, mitochondrial (Pgs1, Q8R4R7); Phosphatidylglycerophosphatase and protein-tyrosine phosphatase 1 (Ptpmt1, Q66GT5); Phosphatidylglycerophosphatase and protein-tyrosine phosphatase 1 (Ptpmt1, Q9D622); Glycerol-3-phosphate acyltransferase; Cardiolipin synthase

## Genes in the diagram
Gpam, Crls1

## Metabolites
Anteisopentadecanoyl-CoA; Coenzyme A; Cytidine monophosphate; Cytidine triphosphate; Dihydroxyacetone phosphate; Glycerol 3-phosphate; Hydrogen Ion; LysoPA(8:0/0:0); NAD; NADH; Octanoyl-CoA; PA(8:0/a-15:0); PG(16:0/16:0); Phosphate; Pyrophosphate; Water